TCA cycle III (animals) in an organism or community that the file does not name
Subsystem of GCF_000154205.1_ASM15420v1_genomic (zimmmermann-kogadeeva-group/GEMsembler), a genome-scale metabolic model of an organism or community that the file does not name. It holds 19 reactions and 8 genes.

1. (S)-malate:NAD+ oxidoreductase (rxn00248_c0), EC 1.1.1.37
   NAD + L-Malate <=> H+ + NADH + Oxaloacetate  (cytosol)
   Genes: NZ_DS362247.1_146690_147550

2. acetyl-CoA:oxaloacetate C-acetyltransferase (thioester-hydrolysing) (rxn00256_c0), EC 2.3.3.16, 2.3.3.1, 4.1.3.7
   H2O + Acetyl-CoA + Oxaloacetate => H+ + CoA + Citrate  (cytosol)
   Genes: NZ_DS362220.1_2949_4418 or NZ_DS362242.1_130481_129141

3. citrate hydroxymutase (rxn00973_c0), EC 4.2.1.3, 4.2.1.4
   Citrate <=> Isocitrate  (cytosol)
   Genes: NZ_DS362242.1_133814_131667

4. Isocitrate:NAD+ oxidoreductase (decarboxylating) (rxn00505_c0), EC 1.1.1.286, 1.1.1.41
   NAD + Isocitrate => CO2 + NADH + 2-Oxoglutarate  (cytosol)
   Genes: NZ_DS362242.1_131651_130515

5. isocitrate hydro-lyase (cis-aconitate-forming) (rxn01388_c0), EC 4.2.1.3, 4.2.1.4
   Isocitrate <=> H2O + cis-Aconitate  (cytosol)
   Genes: NZ_DS362242.1_133814_131667

6. citrate hydro-lyase (cis-aconitate-forming) (rxn00974_c0), EC 4.2.1.3, 4.2.1.4
   Citrate <=> H2O + cis-Aconitate  (cytosol)
   Genes: NZ_DS362242.1_133814_131667

7. isocitrate hydro-lyase (cis-aconitate-forming) (rxn15280_c0), EC 4.2.1.3, 4.2.1.4
   D-threo-Isocitric acid <=> H2O + cis-Aconitate  (cytosol)
   Genes: NZ_DS362242.1_133814_131667

8. isocitrate hydro-lyase (cis-aconitate-forming) (rxn15281_c0), EC 4.2.1.3, 4.2.1.4
   D-erythro-Isocitric acid <=> H2O + cis-Aconitate  (cytosol)
   Genes: NZ_DS362242.1_133814_131667

9. citrate hydroxymutase (rxn15171_c0), EC 4.2.1.3, 4.2.1.4
   Citrate <=> D-threo-Isocitric acid  (cytosol)
   Genes: NZ_DS362242.1_133814_131667

10. citrate hydroxymutase (rxn15172_c0), EC 4.2.1.3, 4.2.1.4
   Citrate <=> D-erythro-Isocitric acid  (cytosol)
   Genes: NZ_DS362242.1_133814_131667

11. (S)-malate hydro-lyase (fumarate-forming) (rxn00799_c0), EC 4.2.1.2
   L-Malate <=> H2O + Fumarate  (cytosol)
   Genes: NZ_DS362220.1_386661_385036

12. fumarate reductase (rxn08527_c0), EC 1.3.5.1
   Fumarate + Menaquinol 8 => Succinate + Menaquinone 8  (cytosol)
   Genes: NZ_DS362235.1_26563_25010 or NZ_DS362248.1_406999_408930

13. Succinate:CoA ligase (ADP-forming) (rxn00285_c0), EC 6.2.1.5
   ATP + CoA + Succinate <=> ADP + Phosphate + Succinyl-CoA  (cytosol)

14. fumarate reductase complex (i.e. FRD, involved in anaerobic respiration, repressed in aerobic respiration) (rxn09272_c0), EC 1.3.5.1
   Succinate + Ubiquinone-8 => Fumarate + Ubiquinol-8  (cytosol)
   Genes: NZ_DS362235.1_26563_25010 or NZ_DS362248.1_406999_408930

15. fumarate reductase (rxn08528_c0), EC 1.3.5.1
   Fumarate + 2-Demethylmenaquinol 8 => Succinate + 2-Demethylmenaquinone 8  (cytosol)
   Genes: NZ_DS362235.1_26563_25010 or NZ_DS362248.1_406999_408930

16. Succinic dehydrogenase (rxn09417_c0), EC 1.3.5.1
   Succinate + Ubiquinone-6 => Fumarate + Ubiquinol-6  (cytosol)
   Genes: NZ_DS362235.1_26563_25010 or NZ_DS362248.1_406999_408930

17. succinate dehydrogenase (menaquinol 7:0 proton) (rxn13706_c0), EC 1.3.5.1
   Fumarate [cytosol] + mql7 [extracellular space] <=> Succinate [cytosol] + Menaquinone 7 [extracellular space]
   Genes: NZ_DS362235.1_26563_25010 or NZ_DS362248.1_406999_408930

18. succinate dehydrogenase (methylmenaquinol 7: 0proton) (rxn13707_c0), EC 1.3.5.1
   Fumarate [cytosol] + methymenaquinol 7 [extracellular space] => Succinate [cytosol] + methylmenaquinone 7 [extracellular space]
   Genes: NZ_DS362235.1_26563_25010 or NZ_DS362248.1_406999_408930

19. Itaconate:CoA ligase (ADP-forming) (rxn01731_c0), EC 6.2.1.5
   H+ + ATP + CoA + Itaconate <=> ADP + Phosphate + Itaconyl-CoA  (cytosol)

Genes: NZ_DS362247.1_146690_147550, NZ_DS362220.1_2949_4418, NZ_DS362242.1_130481_129141, NZ_DS362242.1_131651_130515, NZ_DS362220.1_386661_385036, NZ_DS362242.1_133814_131667, NZ_DS362235.1_26563_25010, NZ_DS362248.1_406999_408930